Cardiolipin Biosynthesis CL(20:5(5Z,8Z,11Z,14Z,17Z)/16:1(9Z)/20:4(5Z,8Z,11Z,14Z)/18:1(9Z)) (SMP0689441)

Organism: Rattus norvegicus
Category: Metabolite Pathway / Metabolic

Summary:
Cardiolipin (CL) is an important component of the inner mitochondrial membrane where it constitutes about 20% of the total lipid composition. It is essential for the optimal function of numerous enzymes that are involved in mitochondrial energy metabolism (Wikipedia). Cardiolipin biosynthesis occurs mainly in the mitochondria, but there also exists an alternative synthesis route for CDP-diacylglycerol that takes place in the endoplasmic reticulum. This second route may supplement this pathway. All membrane-localized enzymes are coloured dark green in the image. First, dihydroxyacetone phosphate (or glycerone phosphate) from glycolysis is used by the cytosolic enzyme glycerol-3-phosphate dehydrogenase [NAD(+)] to synthesize sn-glycerol 3-phosphate. Second, the mitochondrial outer membrane enzyme glycerol-3-phosphate acyltransferase esterifies an acyl-group to the sn-1 position of sn-glycerol 3-phosphate to form 1-acyl-sn-glycerol 3-phosphate (lysophosphatidic acid or LPA). Third, the enzyme 1-acyl-sn-glycerol-3-phosphate acyltransferase converts LPA into phosphatidic acid (PA or 1,2-diacyl-sn-glycerol 3-phosphate) by esterifying an acyl-group to the sn-2 position of the glycerol backbone. PA is then transferred to the inner mitochondrial membrane to continue cardiolipin synthesis. Fourth, magnesium-dependent phosphatidate cytidylyltransferase catalyzes the conversion of PA into CDP-diacylglycerol. Fifth, CDP-diacylglycerol--glycerol-3-phosphate 3-phosphatidyltransferase synthesizes phosphatidylglycerophosphate (PGP). Sixth, phosphatidylglycerophosphatase and protein-tyrosine phosphatase dephosphorylates PGP to form phosphatidylglycerol (PG). Last, cardiolipin synthase catalyzes the synthesis of cardiolipin by transferring a phosphatidyl group from a second CDP-diacylglycerol to PG. It requires a divalent metal cation cofactor.

References:
PMID 15057822, PMID 22673903, PMID 15489334, PMID 15632090